Alanine, aspartate and glutamate metabolism in Lactobacillus helveticus R0052
Subsystem of Lactobacillus helveticus R0052 (Tjmoutinho/Lactobacillus), a genome-scale metabolic model of Lactobacillus helveticus R0052. It holds 8 reactions and 7 genes.
The model file names no subsystems; reactions are grouped by the subsystem or pathway that their identifiers have in BiGG, VMH, KEGG or MetaCyc, so a group may be only a fragment of its pathway.

1. Succinate-semialdehyde:NADP+ oxidoreductase, EC 1.2.1.16, 1.2.1.79
   H2O + NADP + 4-Oxobutanoate → NADPH + Succinate + 2 H+  (cytosol)
   Genes: 880633_._7_._peg_._438

2. N-Acetyl-L-aspartate amidohydrolase, EC 3.5.1.15
   H2O + N-Acetyl-L-aspartate ⇌ Acetate + L-Aspartate  (cytosol)
   Genes: 880633_._7_._peg_._1684

3. L-aspartate:L-glutamine amido-ligase (AMP-forming), EC 6.3.5.4
   H2O + ATP + L-Aspartate + L-Glutamine → PPi + AMP + L-Glutamate + 2 H+ + L-Asparagine  (cytosol)
   Genes: 880633_._7_._peg_._2236

4. L-Glutamate:ammonia ligase (ADP-forming), EC 6.3.1.2
   ATP + NH3 + L-Glutamate → ADP + Phosphate + L-Glutamine + H+  (cytosol)
   Genes: 880633_._7_._peg_._1662

5. L-Aspartate:2-oxoglutarate aminotransferase, EC 2.6.1.1
   2-Oxoglutarate + L-Aspartate ⇌ L-Glutamate + Oxaloacetate  (cytosol)
   Genes: 880633_._7_._peg_._771

6. L-Aspartate:ammonia ligase (AMP-forming), EC 6.3.1.1, 6.3.5.4
   ATP + NH3 + L-Aspartate → PPi + AMP + 2 H+ + L-Asparagine  (cytosol)
   Genes: 880633_._7_._peg_._56

7. Succinate-semialdehyde:NAD+ oxidoreductase, EC 1.2.1.16, 1.2.1.24
   H2O + NAD + 4-Oxobutanoate → NADH + Succinate + 2 H+  (cytosol)
   Genes: 880633_._7_._peg_._438

8. Carbon-dioxide:ammonia ligase (ADP-forming,carbamate-phosphorylating), EC 6.3.4.16, 6.3.4.16-
   H2O + 2 ATP + CO2 + NH3 ⇌ 2 ADP + Phosphate + 3 H+ + Carbamoylphosphate  (cytosol)
   Genes: 880633_._7_._peg_._2147